One subsystem of Path2Models BMID000000140523, a genome-scale metabolic model of Corynebacterium diphtheriae (strain ATCC 27012 / C7 (beta)): 14 reactions and 15 genes.
The model assigns no subsystems; reactions are grouped by the KEGG pathway of their KEGG reaction, so a group may be only a fragment of its pathway. Arrows are two-way because the pipeline did not curate directions.

- H2O + 1,4-dihydroxy-2-naphthoyl-CoA(4-) <-> H(+) + 4-(2'-carboxyphenyl)-4-oxobutyryl-CoA in the intracellular. 4-(2-carboxyphenyl)-4-oxobutanoyl-CoA dehydratase (cyclizing) (EC 4.1.3.36), encoded by CDC7B_0366 or MetaCyc_GHGE_380_MONOMER.
- diphosphate(3-) + AMP + 4-(2'-carboxyphenyl)-4-oxobutyryl-CoA <-> CoA + 2-succinatobenzoate + ATP in the intracellular. O-Succinylbenzoate:CoA ligase (AMP-forming) (EC 6.2.1.26), encoded by CDC7B_0365 or MetaCyc_GHGE_379_MONOMER.
- 2-succinatobenzoate + H2O <-> (1R,6R)-2-(3-carboxylatopropanoyl)-6-hydroxycyclohexa-2,4-diene-1-carboxylate in the intracellular. (1R,6R)-6-hydroxy-2-succinylcyclohexa-2,4-diene-1-carboxylate hydrolyase (2-succinylbenzoate-forming) (EC 4.2.1.113), encoded by CDC7B_0367 or MetaCyc_GHGE_381_MONOMER.
- (1R,6R)-2-(3-carboxylatopropanoyl)-6-hydroxycyclohexa-2,4-diene-1-carboxylate + pyruvate <-> 2-succinyl-5-enolpyruvyl-6-hydroxy-3-cyclohexene-1-carboxylate in the intracellular. 2-succinyl-6-hydroxy-2,4-cyclohexadiene-1-carboxylate synthase (EC 4.2.99.20), no gene assigned.
- H(+) + 2-oxoglutarate + isochorismate(2-) <-> CO(2) + 2-succinyl-5-enolpyruvyl-6-hydroxy-3-cyclohexene-1-carboxylate in the intracellular. 2-succinyl-5-enolpyruvyl-6-hydroxy-3-cyclohexene-1-carboxylate synthase (EC 2.2.1.9), encoded by CDC7B_0368 or MetaCyc_GHGE_382_MONOMER.
- 1,4-dihydroxy-2-naphthoate + all-trans-Octaprenyl diphosphate <-> diphosphate(3-) + CO(2) + 2-Demethylmenaquinone in the intracellular. all-trans-polyprenyl diphosphate:1,4-dihydroxy-2-naphthoate polyprenyltransferase (EC 2.5.1.74), encoded by CDC7B_0363.
- H(+) + S-adenosyl-L-homocysteine + Menaquinone <-> S-adenosyl-L-methionine + 2-Demethylmenaquinone in the intracellular. S-adenosyl-L-methione:demethylmenaquinone methyltransferase (EC 2.1.1.163), encoded by CDC7B_0370.
- H(+) + Phylloquinone + S-adenosyl-L-homocysteine <-> S-adenosyl-L-methionine + demethylphylloquinone in the intracellular. R06859 (EC 2.1.1.163), encoded by CDC7B_0370.
- 1,4-dihydroxy-2-naphthoate + Phytyl diphosphate <-> diphosphate(3-) + CO(2) + demethylphylloquinone in the intracellular. R06858 (EC 2.5.1.-), encoded by CDC7B_0363.
- S-adenosyl-L-homocysteine + 2-Polyprenyl-3-methyl-6-methoxy-1,4-benzoquinone <-> S-adenosyl-L-methionine + 2-Polyprenyl-6-methoxy-1,4-benzoquinone in the intracellular. R08774 (EC 2.1.1.201), encoded by CDC7B_0370.
- H(+) + S-adenosyl-L-homocysteine + 2-Octaprenyl-3-methyl-6-methoxy-1,4-benzoquinone <-> S-adenosyl-L-methionine + 6-methoxy-2-octaprenyl-1,4-benzoquinone in the intracellular. methyltransferase (EC 2.1.1.163, 2.1.1.201), encoded by CDC7B_0370.
- chorismate(2-) <-> isochorismate(2-) in the intracellular. chorismate hydroxymutase (EC 5.4.4.2, 5.4.99.6), encoded by CDC7B_1036 or MetaCyc_GHGE_1061_MONOMER.
- 2-oxoglutarate + L-tyrosine zwitterion <-> 3-(4-hydroxyphenyl)pyruvate + L-glutamate in the intracellular. L-tyrosine:2-oxoglutarate aminotransferase (EC 2.6.1.1, 2.6.1.5, 2.6.1.57, 2.6.1.9), encoded by CDC7B_0136 or CDC7B_1563 or CDC7B_1665.
- H2O + 1,4-dihydroxy-2-naphthoyl-CoA(4-) <-> H(+) + CoA + 1,4-dihydroxy-2-naphthoate in the intracellular. 1,4-dihydroxy-2-naphthoyl-CoA hydrolase (EC 3.1.2.28), no gene assigned.

Genes: CDC7B_0366, MetaCyc_GHGE_380_MONOMER, CDC7B_0365, MetaCyc_GHGE_379_MONOMER, CDC7B_0367, MetaCyc_GHGE_381_MONOMER, CDC7B_0368, MetaCyc_GHGE_382_MONOMER, CDC7B_1036, MetaCyc_GHGE_1061_MONOMER, CDC7B_0370, CDC7B_0363, CDC7B_0136, CDC7B_1563, CDC7B_1665

Subsystem: Ubiquinone and other terpenoid-quinone biosynthesis